Glycine, serine and threonine metabolism in an organism or community that the file does not name
Subsystem of SRR9222458.asm1 (Gibbons-Lab/2021_microbiome_course_data), a genome-scale metabolic model of an organism or community that the file does not name. It holds 4 reactions and 4 genes.
The model file names no subsystems; reactions are grouped by the subsystem or pathway that their identifiers have in BiGG, VMH, KEGG or MetaCyc, so a group may be only a fragment of its pathway.

reaction | equation | compartment | EC | gene rule | PMID
ALAS | Glycine + H+ + Succinyl-CoA ⇌ 5-Amino-4-oxopentanoate + CO2 + CoA | cytosol | - | - | -
CHOLD3 | Choline + NADP+ → Betaine aldehyde + H+ + NADPH | cytosol | - | k141_136_70 or k141_54_81 | -
Serine racemase | L-Serine ⇌ D-Serine | cytosol | 5.1.1.10, 5.1.1.18 | k141_99_85 | -
L-serine ammonia-lyase | L-Serine → H+ + Ammonia + Pyruvate | cytosol | 4.3.1.15, 4.3.1.17, 4.3.1.19 | k141_135_8 | -